One subsystem of iOpol_ita (iAMB-RWTH-Aachen/Opol-GSMM), a genome-scale metabolic model of an organism or community that the file does not name: 3 reactions.
The model file names no subsystems; reactions are grouped by the subsystem or pathway that their identifiers have in BiGG, VMH, KEGG or MetaCyc, so a group may be only a fragment of its pathway.

1. N-glycan contribution to mannan and chitin
   (GlcNAc)2(Man)9(Asn)1 => 9 Mannan + 2 Chitin (monomer)  (Golgi apparatus)

2. O-glycan contribution to mannan
   (Man)3 (Ser/Thr)1 => 3 Mannan  (Golgi apparatus)

3. alpha,alpha-trehalase (vacuolar), EC 3.2.1.28
   H2O + Trehalose => 2 D-Glucose  (vacuole)

Subsystem: Carbohydrate Metabolism